A KEGG organism pathway
Organism: Parasphingopyxis sp. CP4 (Prokaryotes > Bacteria > Alphaproteobacteria > Parasphingopyxis)
Genes are placed on KEGG's reference pathway by orthology. The organism may not use every step.
Only part of this genome's gene assignments is listed here.

## Reaction sequence 1
1) ADP => dADP. dADP + Thioredoxin disulfide + H2O <=> Thioredoxin + ADP (R02017, EC 1.17.4.1). Catalysed by ribonucleoside-diphosphate reductase alpha chain: HFP51_12155; ribonucleoside-diphosphate reductase beta chain: HFP51_12140.
2) dADP <=> dATP. ATP + dADP <=> ADP + dATP (R01137, EC 2.7.4.6). Catalysed by nucleoside-diphosphate kinase: ndk (HFP51_04160).
3) New starting compound: GDP => dGDP. dGDP + Thioredoxin disulfide + H2O <=> GDP + Thioredoxin (R02019, EC 1.17.4.1). Catalysed by ribonucleoside-diphosphate reductase alpha chain: HFP51_12155; ribonucleoside-diphosphate reductase beta chain: HFP51_12140.
4) dGDP <=> dGTP. ATP + dGDP <=> ADP + dGTP (R01857, EC 2.7.4.6). Catalysed by nucleoside-diphosphate kinase: ndk.
5) New starting compound: CDP => dCDP. dCDP + Thioredoxin disulfide + H2O <=> Thioredoxin + CDP (R02024, EC 1.17.4.1). Catalysed by ribonucleoside-diphosphate reductase alpha chain: HFP51_12155; ribonucleoside-diphosphate reductase beta chain: HFP51_12140.
6) dCDP <=> dCTP. ATP + dCDP <=> ADP + dCTP (R02326, EC 2.7.4.6). Catalysed by nucleoside-diphosphate kinase: ndk.
7) New starting compound: UDP <=> dUDP. dUDP + Thioredoxin disulfide + H2O <=> Thioredoxin + UDP (R02018, EC 1.17.4.1). Catalysed by ribonucleoside-diphosphate reductase alpha chain: HFP51_12155; ribonucleoside-diphosphate reductase beta chain: HFP51_12140.
8) dUDP <=> dUTP. ATP + dUDP <=> ADP + dUTP (R02331, EC 2.7.4.6). Catalysed by nucleoside-diphosphate kinase: ndk.

## Reaction sequence 2
1) UDP <=> dUDP. Reaction R02018 (HFP51_12155, HFP51_12140), as in step 7 of reaction sequence 1.
2) dUDP <=> dUTP. Reaction R02331 (ndk), as in step 8 of reaction sequence 1.
3) dUTP => dUMP. dUTP + H2O <=> dUMP + Diphosphate (R02100, EC 3.6.1.23). Catalysed by dUTP diphosphatase: dut (HFP51_05845).
4) dUMP => dTMP. dUMP + 5,10-Methylenetetrahydrofolate <=> Dihydrofolate + dTMP (R02101, EC 2.1.1.45). Catalysed by thymidylate synthase: HFP51_00835.
5) dTMP => dTDP. ATP + dTMP <=> ADP + dTDP (R02094, EC 2.7.4.9). Catalysed by dTMP kinase: HFP51_04410.
6) dTDP <=> dTTP. ATP + dTDP <=> ADP + dTTP (R02093, EC 2.7.4.6). Catalysed by nucleoside-diphosphate kinase: ndk.

## Reaction sequence 3
1) IMP => Xanthosine 5'-phosphate. IMP + NAD+ + H2O <=> Xanthosine 5'-phosphate + NADH + H+ (R01130, EC 1.1.1.205). Catalysed by IMP dehydrogenase: guaB (HFP51_04115).
2) Xanthosine 5'-phosphate => GMP. ATP + Xanthosine 5'-phosphate + Ammonia <=> AMP + Diphosphate + GMP (R01230, EC 6.3.5.2). Catalysed by GMP synthase (glutamine-hydrolysing): guaA (HFP51_14430). Alternatively: ATP + Xanthosine 5'-phosphate + L-Glutamine + H2O <=> AMP + Diphosphate + GMP + L-Glutamate (R01231, EC 6.3.5.2). Catalysed by GMP synthase (glutamine-hydrolysing): guaA.
3) GMP <=> GDP. ATP + GMP <=> ADP + GDP (R00332, EC 2.7.4.8). Catalysed by guanylate kinase: gmk (HFP51_12025).
4) GDP <=> GTP. ATP + GDP <=> ADP + GTP (R00330, EC 2.7.4.6). Catalysed by nucleoside-diphosphate kinase: ndk.

## Reaction sequence 4
1) UMP <=> UDP. ATP + UMP <=> ADP + UDP (R00158, EC 2.7.4.22). Catalysed by uridylate kinase: HFP51_04320.
2) UDP <=> UTP. ATP + UDP <=> ADP + UTP (R00156, EC 2.7.4.6). Catalysed by nucleoside-diphosphate kinase: ndk.
3) UTP => CTP. ATP + UTP + Ammonia <=> ADP + Orthophosphate + CTP (R00571, EC 6.3.4.2). Catalysed by CTP synthase: HFP51_05380. Alternatively: ATP + UTP + L-Glutamine + H2O <=> ADP + Orthophosphate + CTP + L-Glutamate (R00573, EC 6.3.4.2). Catalysed by CTP synthase: HFP51_05380.
4) CTP <=> CDP. ATP + CDP <=> ADP + CTP (R00570, EC 2.7.4.6). Catalysed by nucleoside-diphosphate kinase: ndk.

## Reaction sequence 5
1) IMP => N6-(1,2-Dicarboxyethyl)-AMP. GTP + IMP + L-Aspartate <=> GDP + Orthophosphate + N6-(1,2-Dicarboxyethyl)-AMP (R01135, EC 6.3.4.4). Catalysed by adenylosuccinate synthase: HFP51_07970.
2) N6-(1,2-Dicarboxyethyl)-AMP => AMP. N6-(1,2-Dicarboxyethyl)-AMP <=> Fumarate + AMP (R01083, EC 4.3.2.2). Catalysed by adenylosuccinate lyase: HFP51_02335.
3) AMP <=> ADP. ATP + AMP <=> 2 ADP (R00127, EC 2.7.4.3). Catalysed by adenylate kinase: HFP51_14365.
4) ADP <=> ATP. ATP + NDP <=> ADP + Nucleoside triphosphate (R00331, EC 2.7.4.6). Catalysed by nucleoside-diphosphate kinase: ndk.

## Reaction sequence 6 (genes listed for only part of it)
1) AMP => IMP. Reaction R00181.
2) IMP => Inosine. IMP + H2O <=> Inosine + Orthophosphate (R01126, EC 3.1.3.5). Catalysed by 5'/3'-nucleotidase: surE (HFP51_02800).
3) From the substrate of step 1: AMP => Adenosine. AMP + H2O <=> Adenosine + Orthophosphate (R00183, EC 3.1.3.5). Catalysed by 5'/3'-nucleotidase: surE.
4) Adenosine => Inosine. Adenosine + H2O <=> Inosine + Ammonia (R01560, EC 3.5.4.4). Catalysed by purine-nucleoside/S-methyl-5'-thioadenosine phosphorylase / adenosine deaminase: pgeF (HFP51_12995).
5) Inosine <=> Hypoxanthine. Inosine + Orthophosphate <=> Hypoxanthine + alpha-D-Ribose 1-phosphate (R01863, EC 2.4.2.1). Catalysed by purine-nucleoside/S-methyl-5'-thioadenosine phosphorylase / adenosine deaminase: pgeF.
6) Hypoxanthine => Xanthine. Reaction R01768 or R01769.
7) Xanthine => Urate. Reaction R02103 or R02107.

## Reaction sequence 7 (genes listed for only part of it)
1) GMP => Guanosine. GMP + H2O <=> Guanosine + Orthophosphate (R01227, EC 3.1.3.5). Catalysed by 5'/3'-nucleotidase: surE.
2) Guanosine <=> Guanine. Guanosine + Orthophosphate <=> Guanine + alpha-D-Ribose 1-phosphate (R02147, EC 2.4.2.1). Catalysed by purine-nucleoside/S-methyl-5'-thioadenosine phosphorylase / adenosine deaminase: pgeF.
3) Guanine => Xanthine. Reaction R01676.
4) Xanthine => Urate. Reaction R02103 or R02107.

## Further reactions
AMP => Adenine. AMP + H2O <=> Adenine + D-Ribose 5-phosphate (R00182, EC 3.2.2.4). Catalysed by AMP nucleosidase: HFP51_04940.
Adenine <=> AMP. AMP + Diphosphate <=> Adenine + 5-Phospho-alpha-D-ribose 1-diphosphate (R00190, EC 2.4.2.7). Catalysed by adenine phosphoribosyltransferase: HFP51_06200.
dGTP => Deoxyguanosine. dGTP + H2O <=> Deoxyguanosine + Triphosphate (R01856, EC 3.1.5.1). Catalysed by dGTPase: HFP51_00010.
dGMP => Deoxyguanosine. dGMP + H2O <=> Deoxyguanosine + Orthophosphate (R01968, EC 3.1.3.5). Catalysed by 5'/3'-nucleotidase: surE.
dGMP <=> dGDP. ATP + dGMP <=> ADP + dGDP (R02090, EC 2.7.4.8). Catalysed by guanylate kinase: gmk.
UMP => Uridine. UMP + H2O <=> Uridine + Orthophosphate (R00963, EC 3.1.3.5). Catalysed by 5'/3'-nucleotidase: surE.
CMP => Cytidine. CMP + H2O <=> Cytidine + Orthophosphate (R00511, EC 3.1.3.5). Catalysed by 5'/3'-nucleotidase: surE.
CMP <=> CDP. ATP + CMP <=> ADP + CDP (R00512, EC 2.7.4.25). Catalysed by CMP/dCMP kinase: HFP51_06875.
Cytidine => Uridine. Cytidine + H2O <=> Uridine + Ammonia (R01878, EC 3.5.4.5). Catalysed by cytidine deaminase: HFP51_13180.
dUMP => dUDP. ATP + dUMP <=> ADP + dUDP (R02098, EC 2.7.4.9). Catalysed by dTMP kinase: HFP51_04410.
dUMP => Deoxyuridine. dUMP + H2O <=> Deoxyuridine + Orthophosphate (R02102, EC 3.1.3.5). Catalysed by 5'/3'-nucleotidase: surE.
Deoxyuridine => dUMP. ATP + Deoxyuridine <=> ADP + dUMP (R02099, EC 2.7.1.21). Catalysed by thymidine kinase: HFP51_08735.
dCMP => Deoxycytidine. dCMP + H2O <=> Deoxycytidine + Orthophosphate (R01664, EC 3.1.3.5). Catalysed by 5'/3'-nucleotidase: surE.
dCMP <=> dCDP. ATP + dCMP <=> ADP + dCDP (R01665, EC 2.7.4.25). Catalysed by CMP/dCMP kinase: HFP51_06875.
Deoxycytidine => Deoxyuridine. Deoxycytidine + H2O <=> Deoxyuridine + Ammonia (R02485, EC 3.5.4.5). Catalysed by cytidine deaminase: HFP51_13180.
dCTP => dUTP. dCTP + H2O <=> dUTP + Ammonia (R02325, EC 3.5.4.13). Catalysed by dCTP deaminase: HFP51_06365.
dTMP => Thymidine. dTMP + H2O <=> Thymidine + Orthophosphate (R01569, EC 3.1.3.5). Catalysed by 5'/3'-nucleotidase: surE.
Thymidine => dTMP. ATP + Thymidine <=> ADP + dTMP (R01567, EC 2.7.1.21). Catalysed by thymidine kinase: HFP51_08735.
dTTP => dTMP. dTTP + H2O <=> dTMP + Diphosphate (R11323, EC 3.6.1.9, 3.6.1.-). Catalysed by nucleoside triphosphate diphosphatase: mazG (HFP51_04450); nucleoside triphosphate pyrophosphatase: maf (HFP51_09550), HFP51_11230.
Adenosine <=> Adenine. Adenosine + Orthophosphate <=> Adenine + alpha-D-Ribose 1-phosphate (R01561, EC 2.4.2.1). Catalysed by purine-nucleoside/S-methyl-5'-thioadenosine phosphorylase / adenosine deaminase: pgeF.
Xanthosine 5'-phosphate => Xanthosine. Xanthosine 5'-phosphate + H2O <=> Xanthosine + Orthophosphate (R02719, EC 3.1.3.5). Catalysed by 5'/3'-nucleotidase: surE.
ATP => AMP. ATP + H2O <=> AMP + Diphosphate (R00087, EC 3.6.1.9). Catalysed by nucleoside triphosphate diphosphatase: mazG.
GTP => GMP. GTP + H2O <=> GMP + Diphosphate (R00426, EC 3.6.1.9). Catalysed by nucleoside triphosphate diphosphatase: mazG.
UTP => UMP. UTP + H2O <=> UMP + Diphosphate (R00662, EC 3.6.1.9, 3.6.1.-). Catalysed by nucleoside triphosphate diphosphatase: mazG; nucleoside triphosphate pyrophosphatase: maf, HFP51_11230.
CTP => CMP. CTP + H2O <=> CMP + Diphosphate (R00515, EC 3.6.1.9, 3.6.1.-). Catalysed by nucleoside triphosphate diphosphatase: mazG; nucleoside triphosphate pyrophosphatase: maf, HFP51_11230.
XTP => Xanthosine 5'-phosphate. XTP + H2O <=> Xanthosine 5'-phosphate + Diphosphate (R02720, EC 3.6.1.66). Catalysed by XTP/dITP diphosphohydrolase: rdgB (HFP51_02250).
dIDP <=> dITP. ATP + dIDP <=> ADP + dITP (R03530, EC 2.7.4.6). Catalysed by nucleoside-diphosphate kinase: ndk.
dITP => 2'-Deoxyinosine 5'-phosphate. dITP + H2O <=> 2'-Deoxyinosine 5'-phosphate + Diphosphate (R03531, EC 3.6.1.66). Catalysed by XTP/dITP diphosphohydrolase: rdgB.
2'-Deoxyinosine 5'-phosphate => Deoxyinosine. 2'-Deoxyinosine 5'-phosphate + H2O <=> Deoxyinosine + Orthophosphate (R12958, EC 3.1.3.5). Catalysed by 5'/3'-nucleotidase: surE.
IDP <=> ITP. ATP + IDP <=> ADP + ITP (R00722, EC 2.7.4.6). Catalysed by nucleoside-diphosphate kinase: ndk.
dAMP <=> dADP. ATP + dAMP <=> ADP + dADP (R01547, EC 2.7.4.3). Catalysed by adenylate kinase: HFP51_14365.
dAMP => Deoxyadenosine. dAMP + H2O <=> Deoxyadenosine + Orthophosphate (R02088, EC 3.1.3.5). Catalysed by 5'/3'-nucleotidase: surE.

Name of this pathway: Nucleotide metabolism - Parasphingopyxis sp. CP4
KEGG pathway parp01232
Class: Pathway map

## Modules complete in this genome
Adenine ribonucleotide biosynthesis, IMP => ADP,ATP (M00049)
Guanine ribonucleotide biosynthesis, IMP => GDP,GTP (M00050)
Pyrimidine ribonucleotide biosynthesis, UMP => UDP/UTP,CDP/CTP (M00052)
Deoxyribonucleotide biosynthesis, ADP/GDP/CDP/UDP => dATP/dGTP/dCTP/dUTP (M00053)
Pyrimidine deoxyribonucleotide biosynthesis, UDP => dTTP (M00938)
